AGORA2 Staphylococcus aureus subsp aureus Mu50: Transport, extracellular (part 1 of 2)
Organism: Staphylococcus aureus subsp aureus Mu50
177 reactions and 143 genes.

- 2-Oxobutanoate [extracellular space] + proton [extracellular space] ⇌ 2-Oxobutanoate [cytosol] + proton [cytosol]. 2-Oxobutanoate transport via proton symport, reversible, no gene assigned.
- Acetaldehyde [extracellular space] ⇌ Acetaldehyde [cytosol]. Acetaldehyde Reversible Transport, no gene assigned.
- N-acetyl-D-glucosamine [extracellular space] + Phosphoenolpyruvate [cytosol] → N-acetyl-D-glucosamine 6-phosphate(2-) [cytosol] + Pyruvate [cytosol]. N-Acetyl-D-glucosamine transport via PEP:Pyr PTS (EC 2.7.1.69), encoded by unknown gene and SAV_RS05845 and (SAV_RS09270 or SAV_RS01495) and (SAV_RS01495 or SAV_RS09270).
- N-acetylneuraminate [extracellular space] + ATP [cytosol] + Water [cytosol] → N-acetylneuraminate [cytosol] + ADP [cytosol] + proton [cytosol] + hydrogenphosphate [cytosol]. N-acetylneuraminic acid uptake via ABC transporter, no gene assigned.
- (R)-Acetoin [extracellular space] ⇌ (R)-Acetoin [cytosol]. R acetoin diffusion, no gene assigned.
- Acetate [extracellular space] ⇌ Acetate [cytosol]. acetate transporter, no gene assigned.
- Adenosine [extracellular space] + proton [extracellular space] ⇌ Adenosine [cytosol] + proton [cytosol]. Adenosine Transport Cnt3, encoded by SAV_RS02925.
- L-alanyl-L-aspartate [extracellular space] + ATP [cytosol] + Water [cytosol] → ADP [cytosol] + L-alanyl-L-aspartate [cytosol] + proton [cytosol] + hydrogenphosphate [cytosol]. L-alanyl-L-aspartate transport via ABC system, encoded by (SAV_RS05375 or SAV_RS05355) or (SAV_RS05385 or SAV_RS05345) or (SAV_RS05350 or SAV_RS05370) or SAV_RS13465 or (SAV_RS01340 or SAV_RS05365 or SAV_RS05360).
- L-alanyl-L-glutamine [extracellular space] + ATP [cytosol] + Water [cytosol] → ADP [cytosol] + L-alanyl-L-glutamine [cytosol] + proton [cytosol] + hydrogenphosphate [cytosol]. L-alanyl-L-glutamine transport via ABC system, encoded by (SAV_RS05375 or SAV_RS05355) or (SAV_RS05345 or SAV_RS05385) or (SAV_RS05350 or SAV_RS05370) or SAV_RS13465 or (SAV_RS01340 or SAV_RS05365 or SAV_RS05360).
- L-alanyl-L-glutamate [extracellular space] + ATP [cytosol] + Water [cytosol] → ADP [cytosol] + L-alanyl-L-glutamate [cytosol] + proton [cytosol] + hydrogenphosphate [cytosol]. L-alanyl-L-glutamate transport via ABC system, encoded by (SAV_RS05375 or SAV_RS05355) or (SAV_RS05345 or SAV_RS05385) or (SAV_RS05370 or SAV_RS05350) or SAV_RS13465 or (SAV_RS05365 or SAV_RS01340 or SAV_RS05360).
- L-alanylglycine [extracellular space] + ATP [cytosol] + Water [cytosol] → ADP [cytosol] + L-alanylglycine [cytosol] + proton [cytosol] + hydrogenphosphate [cytosol]. L-alanylglycine transport via ABC system, encoded by (SAV_RS05375 or SAV_RS05355) or (SAV_RS05385 or SAV_RS05345) or (SAV_RS05350 or SAV_RS05370) or SAV_RS13465 or (SAV_RS05360 or SAV_RS01340 or SAV_RS05365).
- L-alanyl-L-histidine [extracellular space] + ATP [cytosol] + Water [cytosol] → ADP [cytosol] + L-alanyl-L-histidine [cytosol] + proton [cytosol] + hydrogenphosphate [cytosol]. L-alanyl-L-histidine transport via ABC system, encoded by (SAV_RS05375 or SAV_RS05355) or (SAV_RS05385 or SAV_RS05345) or (SAV_RS05370 or SAV_RS05350) or SAV_RS13465 or (SAV_RS05360 or SAV_RS05365 or SAV_RS01340).
- L-alanyl-L-leucine [extracellular space] + ATP [cytosol] + Water [cytosol] → ADP [cytosol] + L-alanyl-L-leucine [cytosol] + proton [cytosol] + hydrogenphosphate [cytosol]. L-alanyl-L-leucine transport via ABC system, encoded by (SAV_RS05355 or SAV_RS05375) or (SAV_RS05345 or SAV_RS05385) or (SAV_RS05370 or SAV_RS05350) or SAV_RS13465 or (SAV_RS01340 or SAV_RS05365 or SAV_RS05360).
- L-alanine [extracellular space] ⇌ L-alanine [cytosol]. Transport of Alanine via Pat4, encoded by 158878.14.1750.peg or 158878.14.2524.peg.
- L-alanyl-L-threonine [extracellular space] + ATP [cytosol] + Water [cytosol] → ADP [cytosol] + L-alanyl-L-threonine [cytosol] + proton [cytosol] + hydrogenphosphate [cytosol]. L-alanyl-L-threonine transport via ABC system, encoded by (SAV_RS05375 or SAV_RS05355) or (SAV_RS05345 or SAV_RS05385) or (SAV_RS05350 or SAV_RS05370) or SAV_RS13465 or (SAV_RS05360 or SAV_RS05365 or SAV_RS01340).
- L-alanine [extracellular space] + proton [extracellular space] → L-alanine [cytosol] + proton [cytosol]. L-alanine transport in via proton symport, encoded by SAV_RS07310.
- L-alanine [extracellular space] + Sodium [extracellular space] → L-alanine [cytosol] + Sodium [cytosol]. Alanine-Sodium Symporter, encoded by SAV_RS05470.
- Arbutin [extracellular space] + Phosphoenolpyruvate [cytosol] → Arbutin 6-phosphate [cytosol] + Pyruvate [cytosol]. arbutin transport via PEP:Pyr PTS, encoded by unknown genes and SAV_RS05845 and unknown gene.
- L-arabinose [extracellular space] + ATP [cytosol] + Water [cytosol] → ADP [cytosol] + L-arabinose [cytosol] + proton [cytosol] + hydrogenphosphate [cytosol]. L-arabinose transport via ABC system (EC 3.6.3.17), encoded by SAV_RS01215.
- L-arginine [extracellular space] + ATP [cytosol] + Water [cytosol] → ADP [cytosol] + L-arginine [cytosol] + proton [cytosol] + hydrogenphosphate [cytosol]. L-arginine transport via ABC system (EC 3.6.3.21), encoded by 158878.14.1920_30.peg.
- L-arginine [extracellular space] + Ornithine [cytosol] ⇌ L-arginine [cytosol] + Ornithine [extracellular space]. Y+Lat2 Utilized Transport, encoded by 158878.14.1202.peg or 158878.14.2729.peg or 158878.14.66.peg.
- Arsenobetaine [extracellular space] + ATP [cytosol] + Water [cytosol] → ADP [cytosol] + Arsenobetaine [cytosol] + proton [cytosol] + hydrogenphosphate [cytosol]. arsenobetaine transport in via ABC system, encoded by unknown gene and SAV_RS03960 and unknown gene.
- Arsenobetaine [extracellular space] + proton [extracellular space] ⇌ Arsenobetaine [cytosol] + proton [cytosol]. arsenobetaine transport in via proton symport, encoded by SAV_RS07270 or SAV_RS11955.
- arsenite [extracellular space] ⇌ arsenite [cytosol]. arsenite transport via diffusion, encoded by SAV_RS09525.
- arsenate [extracellular space] ⇌ arsenate [cytosol]. Arsenate transport via permease, encoded by SAV_RS09525.
- L-aspartate [extracellular space] + proton [extracellular space] ⇌ L-aspartate [cytosol] + proton [cytosol]. L-aspartate reversible transport via proton symport, encoded by SAV_RS12985.
- ATP [cytosol] + Biotin [extracellular space] + Water [cytosol] → ADP [cytosol] + Biotin [cytosol] + proton [cytosol] + hydrogenphosphate [cytosol]. Biotin transport via ABC system, no gene assigned.
- Benzamide [extracellular space] + proton [extracellular space] ⇌ Benzamide [cytosol] + proton [cytosol]. Benzamide transport via proton symport, no gene assigned.
- benzoate [cytosol] → benzoate [extracellular space]. beta-glucuronidase reaction product export Benzoate, no gene assigned.
- calcium(2+) [extracellular space] + proton [cytosol] → calcium(2+) [cytosol] + proton [extracellular space]. Calcium transport via proton antiport, irreversible, no gene assigned.
- ATP [cytosol] + Cadmium [cytosol] + Water [cytosol] → ADP [cytosol] + Cadmium [extracellular space] + proton [cytosol] + hydrogenphosphate [cytosol]. cadmium transport out via ABC system (EC 3.6.3.3, 3.6.3.46), encoded by SAV_RS13950.
- ATP [cytosol] + L-cysteinylglycine [extracellular space] + Water [cytosol] → ADP [cytosol] + L-cysteinylglycine [cytosol] + proton [cytosol] + hydrogenphosphate [cytosol]. L-cysteinylglycine transport via ABC system, encoded by (SAV_RS05375 or SAV_RS05355) or (SAV_RS05345 or SAV_RS05385) or (SAV_RS05370 or SAV_RS05350) or SAV_RS13465 or (SAV_RS01340 or SAV_RS05365 or SAV_RS05360).
- ATP [cytosol] + Choline [extracellular space] + Water [cytosol] → ADP [cytosol] + Choline [cytosol] + proton [cytosol] + hydrogenphosphate [cytosol]. choline transport via ABC system, encoded by (SAV_RS13355 and SAV_RS13345 and SAV_RS13350 and SAV_RS13360) or SAV_RS03965.
- Choline [extracellular space] + proton [extracellular space] ⇌ Choline [cytosol] + proton [cytosol]. choline transport via proton symport, reversible, encoded by SAV_RS14260.
- ATP [cytosol] + Choline sulfate [extracellular space] + Water [cytosol] → ADP [cytosol] + Choline sulfate [cytosol] + proton [cytosol] + hydrogenphosphate [cytosol]. Choline ABC transport, encoded by SAV_RS13360 and SAV_RS13355 and SAV_RS13345 and SAV_RS13350.
- Carbon dioxide [extracellular space] ⇌ Carbon dioxide [cytosol]. CO2 Transporter via Diffusion, no gene assigned.
- Co2+ [cytosol] ⇌ Co2+ [extracellular space]. cobalt transport in/out via permease (no H+), encoded by SAV_RS12950 or SAV_RS12785.
- ATP [cytosol] + L-Carnitine [extracellular space] + Water [cytosol] → ADP [cytosol] + L-Carnitine [cytosol] + proton [cytosol] + hydrogenphosphate [cytosol]. L-carnitine transport via ABC system, encoded by SAV_RS13350 and SAV_RS13345 and SAV_RS13355 and SAV_RS13360.
- ATP [cytosol] + crotonobetaine [extracellular space] + Water [cytosol] → ADP [cytosol] + crotonobetaine [cytosol] + proton [cytosol] + hydrogenphosphate [cytosol]. Crotono-betaine ABC transport, encoded by unknown gene and SAV_RS03960 and unknown gene.
- ATP [cytosol] + L-cysteine [extracellular space] + Water [cytosol] → ADP [cytosol] + L-cysteine [cytosol] + proton [cytosol] + hydrogenphosphate [cytosol]. L-cysteine transport via ABC system (EC 3.6.3.21), encoded by SAV_RS13140.
- Cytidine [extracellular space] + proton [extracellular space] → Cytidine [cytosol] + proton [cytosol]. cytidine transport in via proton symport, encoded by SAV_RS02925.
- Cytidine [extracellular space] + Sodium [extracellular space] → Cytidine [cytosol] + Sodium [cytosol]. Cytidine Transport in via Sodium Symport, encoded by SAV_RS01745.
- Diacetyl [cytosol] + proton [extracellular space] → Diacetyl [extracellular space] + proton [cytosol]. diacetyl transport out via proton antiport, no gene assigned.
- 2-deoxyadenosine [extracellular space] + proton [extracellular space] ⇌ 2-deoxyadenosine [cytosol] + proton [cytosol]. deoxyadenosine transport in via proton symport reversible, encoded by SAV_RS02925 and unknown gene.
- D-alanine [extracellular space] + proton [extracellular space] ⇌ D-alanine [cytosol] + proton [cytosol]. D-Alanine Transport via Proton Symport, encoded by (SAV_RS09100 or SAV_RS13295) or SAV_RS07310 or ((SAV_RS13295 or SAV_RS09100) and unknown gene).
- Deoxycytidine [extracellular space] + proton [extracellular space] ⇌ Deoxycytidine [cytosol] + proton [cytosol]. deoxycytidine transport in via proton symport reversible, encoded by SAV_RS02925.
- ATP [cytosol] + Gemcitabine [extracellular space] + Water [cytosol] → ADP [cytosol] + Gemcitabine [cytosol] + proton [cytosol] + hydrogenphosphate [cytosol]. Gemcitabine (2,2-difluorodeoxycytidine) Purine nucleoside ABC transporter, no gene assigned.
- 2,2-Difluorodeoxyuridine [cytosol] → 2,2-Difluorodeoxyuridine [extracellular space]. 2,2-Difluorodeoxyuridine export, no gene assigned.
- Deoxyguanosine [extracellular space] + proton [extracellular space] → Deoxyguanosine [cytosol] + proton [cytosol]. deoxyguanosine transport in via proton symport, encoded by SAV_RS02925.
- Deoxyinosine [extracellular space] + proton [extracellular space] → Deoxyinosine [cytosol] + proton [cytosol]. deoxyinosine transport in via proton symport, encoded by SAV_RS02925.
- ATP [cytosol] + 2-deoxy-D-ribose [extracellular space] + Water [cytosol] → ADP [cytosol] + 2-deoxy-D-ribose [cytosol] + proton [cytosol] + hydrogenphosphate [cytosol]. Deoxyribose transport via ABC system, encoded by SAV_RS01525 and unknown genes.
- proton [extracellular space] + D-serine [extracellular space] ⇌ proton [cytosol] + D-serine [cytosol]. d_Serine transport via proton symport, encoded by SAV_RS09100 or SAV_RS13295.
- Deoxyuridine [extracellular space] + proton [extracellular space] → Deoxyuridine [cytosol] + proton [cytosol]. deoxyuridine transport in via proton symport, encoded by SAV_RS02925.
- proton [extracellular space] + D-lactate [extracellular space] ⇌ proton [cytosol] + D-lactate [cytosol]. D-Lactate Transport via Proton Symport, no gene assigned.
- Ethanol [extracellular space] + proton [extracellular space] ⇌ Ethanol [cytosol] + proton [cytosol]. ethanol reversible transport via proton symport, no gene assigned.
- ATP [cytosol] + Fe2+ [extracellular space] + Water [cytosol] → ADP [cytosol] + Fe2+ [cytosol] + proton [cytosol] + hydrogenphosphate [cytosol]. iron (II) transport via ABC system, encoded by SAV_RS14085 or SAV_RS13910.
- ATP [cytosol] + Fe3+ [extracellular space] + Water [cytosol] → ADP [cytosol] + Fe3+ [cytosol] + proton [cytosol] + hydrogenphosphate [cytosol]. iron (III) transport via ABC system (EC 3.6.3.30), no gene assigned.
- Fe3+ [extracellular space] → Fe3+ [cytosol]. iron III transport, encoded by SAV_RS01905 and SAV_RS01910.
- ATP [cytosol] + Ferrichrome [extracellular space] + Water [cytosol] → ADP [cytosol] + Ferrichrome [cytosol] + proton [cytosol] + hydrogenphosphate [cytosol]. Ferrichrome transport via ABC module, encoded by ((SAV_RS04030 or SAV_RS04035) and SAV_RS04045 and SAV_RS04040) or unknown genes and SAV_RS03575) or (SAV_RS11900 and SAV_RS11905) or (SAV_RS11910 or SAV_RS00710 or SAV_RS05600).
- ATP [cytosol] + 2 Citrate [extracellular space] + Fe3+ [extracellular space] + Water [cytosol] → ADP [cytosol] + 2 Citrate [cytosol] + Fe3+ [cytosol] + proton [cytosol] + hydrogenphosphate [cytosol]. iron (III) dicitrate transport via ABC system, encoded by SAV_RS03385.
- Formate [extracellular space] + proton [extracellular space] ⇌ Formate [cytosol] + proton [cytosol]. formate transport in via proton symport, encoded by SAV_RS01700 or SAV_RS13080.
- D-Fructose [extracellular space] + Phosphoenolpyruvate [cytosol] → D-Fructose 1-phosphate [cytosol] + Pyruvate [cytosol]. D-fructose transport via PEP:Pyr PTS, encoded by SAV_RS03840 and SAV_RS03840 and SAV_RS03840 and SAV_RS05845 and unknown gene.
- galactitol [extracellular space] + Phosphoenolpyruvate [cytosol] → Galactitol 1-phosphate [cytosol] + Pyruvate [cytosol]. Galactitol transport via PEP:Pyr PTS, encoded by SAV_RS01395 and SAV_RS01405 and SAV_RS01400 and SAV_RS05845 and unknown gene.
- ATP [cytosol] + D-Galactose [extracellular space] + Water [cytosol] → ADP [cytosol] + D-Galactose [cytosol] + proton [cytosol] + hydrogenphosphate [cytosol]. D-galactose transport via ABC system (EC 3.6.3.17), no gene assigned.
- D-Glucosamine [extracellular space] + Phosphoenolpyruvate [cytosol] → D-Glucosamine 6-phosphate [cytosol] + Pyruvate [cytosol]. D-glucosamine transport via PEP:Pyr PTS, encoded by SAV_RS05845 and unknown gene.
- ATP [cytosol] + gamma-butyrobetaine [extracellular space] + Water [cytosol] → ADP [cytosol] + gamma-butyrobetaine [cytosol] + proton [cytosol] + hydrogenphosphate [cytosol]. gbbtn[c] ABC transport, encoded by unknown genes and SAV_RS03960.
- D-gluconate [extracellular space] + proton [extracellular space] ⇌ D-gluconate [cytosol] + proton [cytosol]. D-gluconate transport via proton symport, reversible, encoded by SAV_RS13665.
- ATP [cytosol] + D-glucose [extracellular space] + Water [cytosol] → ADP [cytosol] + D-glucose [cytosol] + proton [cytosol] + hydrogenphosphate [cytosol]. D-glucose transport via ABC system (EC 3.6.3.17), encoded by SAV_RS01215.
- D-glucose [extracellular space] + Phosphoenolpyruvate [cytosol] → D-Glucose 6-phosphate [cytosol] + Pyruvate [cytosol]. D-glucose transport via PEP:Pyr PTS, encoded by ((SAV_RS01095 or SAV_RS13850) and (SAV_RS13850 or SAV_RS01095 or SAV_RS07665) and (SAV_RS13850 or SAV_RS01095)) or ((SAV_RS13850 or SAV_RS01095) and SAV_RS05845 and unknown gene and (SAV_RS13850 or SAV_RS01095) and (SAV_RS13850 or SAV_RS01095 or SAV_RS07665)) or (SAV_RS01375 and SAV_RS01375).
- ATP [cytosol] + L-glutamine [extracellular space] + Water [cytosol] → ADP [cytosol] + L-glutamine [cytosol] + proton [cytosol] + hydrogenphosphate [cytosol]. L-glutamine transport via ABC system (EC 3.6.3.21), encoded by 158878.14.1919_24.peg.
- ATP [cytosol] + L-glutamate [extracellular space] + Water [cytosol] → ADP [cytosol] + L-glutamate [cytosol] + proton [cytosol] + hydrogenphosphate [cytosol]. L-glutamate transport via ABC system (EC 3.6.3.21), encoded by SAV_RS10020.
- L-glutamate [extracellular space] + proton [extracellular space] ⇌ L-glutamate [cytosol] + proton [cytosol]. L-glutamate transport via proton symport, reversible, encoded by SAV_RS12985.
- ATP [cytosol] + Glycyl-L-asparagine [extracellular space] + Water [cytosol] → ADP [cytosol] + Glycyl-L-asparagine [cytosol] + proton [cytosol] + hydrogenphosphate [cytosol]. Glycyl-L-asparagine transport via ABC system, encoded by (SAV_RS05355 or SAV_RS05375) or (SAV_RS05345 or SAV_RS05385) or (SAV_RS05350 or SAV_RS05370) or SAV_RS13465 or (SAV_RS01340 or SAV_RS05365 or SAV_RS05360).
- ATP [cytosol] + Glycyl-L-aspartate [extracellular space] + Water [cytosol] → ADP [cytosol] + Glycyl-L-aspartate [cytosol] + proton [cytosol] + hydrogenphosphate [cytosol]. Glycyl-L-aspartate transport via ABC system, encoded by (SAV_RS05375 or SAV_RS05355) or (SAV_RS05385 or SAV_RS05345) or (SAV_RS05350 or SAV_RS05370) or SAV_RS13465 or (SAV_RS01340 or SAV_RS05365 or SAV_RS05360).
- ATP [cytosol] + glycine betaine [extracellular space] + Water [cytosol] → ADP [cytosol] + glycine betaine [cytosol] + proton [cytosol] + hydrogenphosphate [cytosol]. Glycine betaine transport via ABC system, encoded by unknown genes and SAV_RS03960) or SAV_RS03960.
- glycine betaine [extracellular space] + proton [extracellular space] ⇌ glycine betaine [cytosol] + proton [cytosol]. Glycine betaine transport via proton symport, reversible, encoded by SAV_RS11955 or SAV_RS07270.
- Glycerol 3-phosphate [extracellular space] + proton [extracellular space] → Glycerol 3-phosphate [cytosol] + proton [cytosol]. glycerol-3-phosphate transport in via proton symport irreversible, encoded by SAV_RS01865 or SAV_RS01870.
- ATP [cytosol] + Gly-Cys [extracellular space] + Water [cytosol] → ADP [cytosol] + Gly-Cys [cytosol] + proton [cytosol] + hydrogenphosphate [cytosol]. Gly-Cys ABC transporter, encoded by (SAV_RS05375 or SAV_RS05355) or (SAV_RS05345 or SAV_RS05385) or (SAV_RS05350 or SAV_RS05370) or SAV_RS13465 or (SAV_RS05365 or SAV_RS01340 or SAV_RS05360).
- Glycerol [cytosol] ⇌ Glycerol [extracellular space]. Glycerol Transport via Channel, encoded by SAV_RS06985.
- ATP [cytosol] + Glycyl-L-glutamine [extracellular space] + Water [cytosol] → ADP [cytosol] + Glycyl-L-glutamine [cytosol] + proton [cytosol] + hydrogenphosphate [cytosol]. Glycyl-L-glutamine transport via ABC system, encoded by (SAV_RS05355 or SAV_RS05375) or (SAV_RS05345 or SAV_RS05385) or (SAV_RS05350 or SAV_RS05370) or SAV_RS13465 or (SAV_RS01340 or SAV_RS05365 or SAV_RS05360).
- ATP [cytosol] + Glycyl-L-glutamate [extracellular space] + Water [cytosol] → ADP [cytosol] + Glycyl-L-glutamate [cytosol] + proton [cytosol] + hydrogenphosphate [cytosol]. Glycyl-L-glutamate transport via ABC system, encoded by (SAV_RS05375 or SAV_RS05355) or (SAV_RS05385 or SAV_RS05345) or (SAV_RS05370 or SAV_RS05350) or SAV_RS13465 or (SAV_RS01340 or SAV_RS05365 or SAV_RS05360).
- Glycylleucine [extracellular space] + proton [extracellular space] → Glycylleucine [cytosol] + proton [cytosol]. Transport of Glycylleucine by the Apical Pept1 Amino Acid Transporters, encoded by (SAV_RS05355 or SAV_RS05375) or (SAV_RS05345 or SAV_RS05385) or (SAV_RS05370 or SAV_RS05350) or SAV_RS13465 or (SAV_RS05360 or SAV_RS01340 or SAV_RS05365).
- ATP [cytosol] + Glycyl-L-methionine [extracellular space] + Water [cytosol] → ADP [cytosol] + Glycyl-L-methionine [cytosol] + proton [cytosol] + hydrogenphosphate [cytosol]. Glycyl-L-methionine transport via ABC system, encoded by (SAV_RS05355 or SAV_RS05375) or (SAV_RS05385 or SAV_RS05345) or (SAV_RS05350 or SAV_RS05370) or SAV_RS13465 or (SAV_RS01340 or SAV_RS05365 or SAV_RS05360).